Cardiolipin Biosynthesis CL(i-12:0/18:2(9Z,11Z)/a-17:0/i-16:0) (SMP0049186, PW050094)

Organism: Homo sapiens
Category: Disease

Summary:
Cardiolipin (CL) is an important component of the inner mitochondrial membrane where it constitutes about 20% of the total lipid composition. It is essential for the optimal function of numerous enzymes that are involved in mitochondrial energy metabolism. (Wikipedia) Cardiolipin biosynthesis occurs mainly in the mitochondria, but there also exists an alternative synthesis route for CDP-diacylglycerol that takes place in the endoplasmic reticulum. This second route may supplement this pathway. All membrane-localized enzymes are coloured dark green in the image. First, dihydroxyacetone phosphate (or glycerone phosphate) from glycolysis is used by the cytosolic enzyme glycerol-3-phosphate dehydrogenase [NAD(+)] to synthesize sn-glycerol 3-phosphate. Second, the mitochondrial outer membrane enzyme glycerol-3-phosphate acyltransferase esterifies an acyl-group to the sn-1 position of sn-glycerol 3-phosphate to form 1-acyl-sn-glycerol 3-phosphate (lysophosphatidic acid or LPA). Third, the enzyme 1-acyl-sn-glycerol-3-phosphate acyltransferase converts LPA into phosphatidic acid (PA or 1,2-diacyl-sn-glycerol 3-phosphate) by esterifying an acyl-group to the sn-2 position of the glycerol backbone. PA is then transferred to the inner mitochondrial membrane to continue cardiolipin synthesis. Fourth, magnesium-dependent phosphatidate cytidylyltransferase catalyzes the conversion of PA into CDP-diacylglycerol. Fifth, CDP-diacylglycerol--glycerol-3-phosphate 3-phosphatidyltransferase synthesizes phosphatidylglycerophosphate (PGP). Sixth, phosphatidylglycerophosphatase and protein-tyrosine phosphatase dephosphorylates PGP to form phosphatidylglycerol (PG). Last, cardiolipin synthase catalyzes the synthesis of cardiolipin by transferring a phosphatidyl group from a second CDP-diacylglycerol to PG. It requires a divalent metal cation cofactor. Newly synthesized cardiolipins undergo remodeling, a process carried out by the enzyme tafazzin. A mutated tafazzin gene disrupts this post-synthetic remodeling and causes Barth syndrome (BTHS), an X-linked human disease (PMID: 16973164). BTHS patients seem to lack acyl specificity and consequently, many potential cardiolipin species can exist (PMID: 16226238).

Reactions and transport:
1. NADH + Dihydroxyacetone phosphate + Hydrogen Ion => NAD + Glycerol 3-phosphate; catalysed by Glycerol-3-phosphate dehydrogenase [NAD(+)], cytoplasmic (GPD1)
2. Isododecanoyl-CoA + Glycerol 3-phosphate => Coenzyme A + LPA(i-12:0/0:0); catalysed by Glycerol-3-phosphate acyltransferase 1, mitochondrial (GPAM)
3. LPA(i-12:0/0:0) + (9Z,11Z)-Octadecadienoyl-CoA => Coenzyme A + PA(i-12:0/18:2(9Z,11Z)); catalysed by 1-acyl-sn-glycerol-3-phosphate acyltransferase epsilon (AGPAT5)
4. Cytidine triphosphate + PA(i-12:0/18:2(9Z,11Z)) => CDP-DG(i-12:0/18:2(9Z,11Z)) + Pyrophosphate; catalysed by Phosphatidate cytidylyltransferase 2 (CDS2); EC 2.7.7.41
5. CDP-DG(i-12:0/18:2(9Z,11Z)) + Glycerol 3-phosphate => Cytidine monophosphate + PGP(i-12:0/18:2(9Z,11Z)); catalysed by CDP-diacylglycerol--glycerol-3-phosphate 3-phosphatidyltransferase, mitochondrial (PGS1); EC 2.7.8.5
6. PGP(i-12:0/18:2(9Z,11Z)) + Water => PG(i-12:0/18:2(9Z,11Z)) + Phosphate; catalysed by Phosphatidylglycerophosphatase and protein-tyrosine phosphatase 1 (PTPMT1)
7. CDP-DG(a-17:0/i-16:0) + PG(i-12:0/18:2(9Z,11Z)) => Cytidine monophosphate + CL(i-12:0/18:2(9Z,11Z)/a-17:0/i-16:0); catalysed by Cardiolipin synthase (CRLS1)

Linked pathways:
Glycolysis via Dihydroxyacetone phosphate

Proteins:
Phosphatidate cytidylyltransferase 2 (CDS2, O95674); Cardiolipin synthase (CRLS1, Q9UJA2); CDP-diacylglycerol--glycerol-3-phosphate 3-phosphatidyltransferase, mitochondrial (PGS1, Q32NB8); Glycerol-3-phosphate acyltransferase 1, mitochondrial (GPAM, Q9HCL2); Glycerol-3-phosphate dehydrogenase [NAD(+)], cytoplasmic (GPD1, P21695); Phosphatidylglycerophosphatase and protein-tyrosine phosphatase 1 (PTPMT1, Q8WUK0); 1-acyl-sn-glycerol-3-phosphate acyltransferase epsilon (AGPAT5, Q9NUQ2)

Metabolites:
(9Z,11Z)-Octadecadienoyl-CoA; CDP-DG(a-17:0/i-16:0); CDP-DG(i-12:0/18:2(9Z,11Z)); CL(i-12:0/18:2(9Z,11Z)/a-17:0/i-16:0); Coenzyme A; Cytidine monophosphate; Cytidine triphosphate; Dihydroxyacetone phosphate; Glycerol 3-phosphate; Hydrogen Ion; Isododecanoyl-CoA; LPA(i-12:0/0:0); NAD; NADH; PA(i-12:0/18:2(9Z,11Z)); PG(i-12:0/18:2(9Z,11Z)); PGP(i-12:0/18:2(9Z,11Z)); Phosphate; Pyrophosphate; Water

References:
PMID 16678169, PMID 21173190, PMID 22409430, PMID 18238778, PMID 16460752, PMID 24549054, PMID 7772607, PMID 14702039, PMID 17974005